# Galactose Degradation/Leloir Pathway (SMP0427501)

Organism: Pseudomonas putida W619
Category: Metabolite Pathway / Metabolic
Propagated by homology from SMP0000903

## Description
The degradation of galactose, also known as Leloir pathway, requires 3 main enzymes once Beta-D-galactose has been converted to galactose through an Aldose-1-epimerase. These are: galactokinase , galactose-1-phosphate uridylyltransferase and UDP-glucose 4-epimerase. Beta-D-galactose can be uptaken from the environment through a galactose proton symporter. It can also be produced by lactose degradation involving a lactose permease to uptake lactose from the environment and a beta-galactosidase to turn lactose into Beta-D-galactose. Galactose is degraded through the following process: Beta-D-galactose is introduced into the cytoplasm through a galactose proton symporter, or it can be synthesized from an alpha lactose that is introduced into the cytoplasm through a lactose permease. Alpha lactose interacts with water through a beta-galactosidase resulting in a beta-D-glucose and beta-D-galactose. Beta-D-galactose is isomerized into D-galactose. D-Galactose undergoes phosphorylation through a galactokinase, hence producing galactose 1 phosphate. On the other side of the pathway, a gluose-1-phosphate (product of the interaction of alpha-D-glucose 6-phosphate with a phosphoglucomutase resulting in a alpha-D-glucose-1-phosphate, an isomer of Glucose 1-phosphate, or an isomer of Beta-D-glucose 1-phosphate) interacts with UTP and a hydrogen ion in order to produce a uridine diphosphate glucose. This is followed by the interaction of galactose-1-phosphate with an established amount of uridine diphosphate glucose through a galactose-1-phosphate uridylyltransferase, which in turn output a glucose-1-phosphate and a uridine diphosphate galactose. The glucose -1-phosphate is transformed into a uridine diphosphate glucose through UTP--glucose-1-phosphate uridylyltransferase. The product, uridine diphosphate glucose, can undergo a reversible reaction in which it can be turned into uridine diphosphategalactose through an UDP-glucose 4-epimerase, and so the cycle can keep going as long as more lactose or galactose is imported into the cell.